One subsystem of AGORA2 Escherichia coli TA206, a genome-scale metabolic model of Escherichia coli TA206, version 2.01: 127 reactions and 12 genes.

1. 2-methylpropionyl-ACPmalonyl-[acyl-carrier-protein] C-acyltransferase (decarboxylating), EC 2.3.1.41
   2-methylpropionyl-ACP,isobutyryl-ACP + H+ + Malonyl-[acyl-carrier protein] => 4-methyl-3-oxo-pentanoyl-ACP + acyl carrier protein + CO2  (cytosol)
   Genes: ECKG_RS18810 and ECKG_RS18825

2. 4-methyl-3-oxo-pentanoyl-ACPNADP+ oxidoreductase, EC 1.1.1.100
   4-methyl-3-oxo-pentanoyl-ACP + H+ + NADPH <=> 4-methyl-3-hydroxy-pentanoyl-ACP + NADP+  (cytosol)
   Genes: ECKG_RS18820 or ECKG_RS00010 or ECKG_RS02330

3. 3-methylbutanoyl-ACPmalonyl-[acyl-carrier-protein] C-acyltransferase (decarboxylating), EC 2.3.1.41
   3-methylbutanoyl-ACP,isovaleryl-ACP + H+ + Malonyl-[acyl-carrier protein] => 5-methyl-3-oxo-hexanoyl-ACP + acyl carrier protein + CO2  (cytosol)
   Genes: ECKG_RS18810 and ECKG_RS18825

4. 5-methyl-3-oxo-hexanoyl-ACPNADP+ oxidoreductase, EC 1.1.1.100
   5-methyl-3-oxo-hexanoyl-ACP + H+ + NADPH <=> 5-methyl-3-hydroxy-hexanoyl-ACP + NADP+  (cytosol)
   Genes: ECKG_RS18820 or ECKG_RS02330 or ECKG_RS00010

5. 5-methyl-3-hydroxy-hexanoyl-ACP hydro-lyase, EC 4.2.1.59
   5-methyl-3-hydroxy-hexanoyl-ACP => 5-methyl-trans-hex-2-enoyl-ACP + H2O  (cytosol)

6. 5-methyl-trans-hex-2-enoyl-ACPNAD+ oxidoreductase (A-specific), EC 1.3.1.9
   5-methyl-trans-hex-2-enoyl-ACP + H+ + NADH => 5-methyl-hexanoyl-ACP + NAD+  (cytosol)
   Genes: ECKG_RS17995

7. 5-methyl-hexanoyl-ACPmalonyl-[acyl-carrier-protein] C-acyltransferase (decarboxylating), EC 2.3.1.41
   5-methyl-hexanoyl-ACP + H+ + Malonyl-[acyl-carrier protein] => 7-methyl-3-oxo-octanoyl-ACP + acyl carrier protein + CO2  (cytosol)
   Genes: ECKG_RS18825 and ECKG_RS18810

8. 7-methyl-3-oxo-octanoyl-ACPNADP+ oxidoreductase, EC 1.1.1.100
   7-methyl-3-oxo-octanoyl-ACP + H+ + NADPH <=> 7-methyl-3-hydroxy-octanoyl-ACP + NADP+  (cytosol)
   Genes: ECKG_RS18820 or ECKG_RS02330 or ECKG_RS00010

9. 7-methyl-3-hydroxy-octanoyl-ACP hydro-lyase, EC 4.2.1.59
   7-methyl-3-hydroxy-octanoyl-ACP => 7-methyl-trans-oct-2-enoyl-ACP + H2O  (cytosol)

10. 7-methyl-trans-oct-2-enoyl-ACPNAD+ oxidoreductase (A-specific), EC 1.3.1.9
   7-methyl-trans-oct-2-enoyl-ACP + H+ + NADH => 7-methyl-octanoyl-ACP + NAD+  (cytosol)
   Genes: ECKG_RS17995

11. 7-methyl-octanoyl-ACPmalonyl-[acyl-carrier-protein] C-acyltransferase (decarboxylating), EC 2.3.1.41
   7-methyl-octanoyl-ACP + H+ + Malonyl-[acyl-carrier protein] => 9-methyl-3-oxo-decanoyl-ACP + acyl carrier protein + CO2  (cytosol)
   Genes: ECKG_RS18825 and ECKG_RS18810

12. 9-methyl-3-oxo-decanoyl-ACPNADP+ oxidoreductase, EC 1.1.1.100
   9-methyl-3-oxo-decanoyl-ACP + H+ + NADPH <=> 9-methyl-3-hydroxy-decanoyl-ACP + NADP+  (cytosol)
   Genes: ECKG_RS18820 or ECKG_RS02330 or ECKG_RS00010

13. 9-methyl-3-hydroxy-decanoyl-ACP hydro-lyase, EC 4.2.1.59
   9-methyl-3-hydroxy-decanoyl-ACP => 9-methyl-trans-dec-2-enoyl-ACP + H2O  (cytosol)

14. 9-methyl-trans-dec-2-enoyl-ACPNAD+ oxidoreductase (A-specific), EC 1.3.1.9
   9-methyl-trans-dec-2-enoyl-ACP + H+ + NADH => 9-methyl-decanoyl-ACP + NAD+  (cytosol)
   Genes: ECKG_RS17995

15. 9-methyl-decanoyl-ACPmalonyl-[acyl-carrier-protein] C-acyltransferase (decarboxylating), EC 2.3.1.41
   9-methyl-decanoyl-ACP + H+ + Malonyl-[acyl-carrier protein] => 11-methyl-3-oxo-dodecanoyl-ACP + acyl carrier protein + CO2  (cytosol)
   Genes: ECKG_RS18810 and ECKG_RS18825

16. 11-methyl-3-oxo-dodecanoyl-ACPNADP+ oxidoreductase, EC 1.1.1.100
   11-methyl-3-oxo-dodecanoyl-ACP + H+ + NADPH <=> 11-methyl-3-hydroxy-dodecanoyl-ACP + NADP+  (cytosol)
   Genes: ECKG_RS02330 or ECKG_RS00010 or ECKG_RS18820

17. 11-methyl-3-hydroxy-dodecanoyl-ACP hydro-lyase, EC 4.2.1.59
   11-methyl-3-hydroxy-dodecanoyl-ACP => 11-methyl-trans-dodec-2-enoyl-ACP + H2O  (cytosol)

18. 11-methyl-trans-dodec-2-enoyl-ACPNAD+ oxidoreductase (A-specific), EC 1.3.1.9
   11-methyl-trans-dodec-2-enoyl-ACP + H+ + NADH => 11-methyl-dodecanoyl-ACP + NAD+  (cytosol)
   Genes: ECKG_RS17995

19. 11-methyl-dodecanoyl-ACPmalonyl-[acyl-carrier-protein] C-acyltransferase (decarboxylating), EC 2.3.1.41
   11-methyl-dodecanoyl-ACP + H+ + Malonyl-[acyl-carrier protein] => 13-methyl-3-oxo-tetra-decanoyl-ACP + acyl carrier protein + CO2  (cytosol)
   Genes: ECKG_RS18825 and ECKG_RS18810

20. 13-methyl-3-oxo-tetra-decanoyl-ACPNADP+ oxidoreductase, EC 1.1.1.100
   13-methyl-3-oxo-tetra-decanoyl-ACP + H+ + NADPH <=> 13-methyl-3-hydroxy-tetra-decanoyl-ACP + NADP+  (cytosol)
   Genes: ECKG_RS02330 or ECKG_RS00010 or ECKG_RS18820

21. 13-methyl-3-hydroxy-tetra-decanoyl-ACP hydro-lyase, EC 4.2.1.59
   13-methyl-3-hydroxy-tetra-decanoyl-ACP => 13-methyl-trans-tetra-dec-2-enoyl-ACP + H2O  (cytosol)

22. 13-methyl-trans-tetra-dec-2-enoyl-ACPNAD+ oxidoreductase (A-specific), EC 1.3.1.9
   13-methyl-trans-tetra-dec-2-enoyl-ACP + H+ + NADH => 13-methyl-tetra-decanoyl-ACP + NAD+  (cytosol)
   Genes: ECKG_RS17995

23. 13-methyl-tetra-decanoyl-ACPmalonyl-[acyl-carrier-protein] C-acyltransferase (decarboxylating), EC 2.3.1.41
   13-methyl-tetra-decanoyl-ACP + H+ + Malonyl-[acyl-carrier protein] => 15-methyl-3-oxo-hexa-decanoyl-ACP + acyl carrier protein + CO2  (cytosol)
   Genes: ECKG_RS18810 and ECKG_RS18825

24. 15-methyl-3-oxo-hexa-decanoyl-ACPNADP+ oxidoreductase, EC 1.1.1.100
   15-methyl-3-oxo-hexa-decanoyl-ACP + H+ + NADPH <=> 15-methyl-3-hydroxy-hexa-decanoyl-ACP + NADP+  (cytosol)
   Genes: ECKG_RS18820 or ECKG_RS02330 or ECKG_RS00010

25. 15-methyl-3-hydroxy-hexa-decanoyl-ACP hydro-lyase, EC 4.2.1.59
   15-methyl-3-hydroxy-hexa-decanoyl-ACP => 15-methyl-trans-hexa-dec-2-enoyl-ACP + H2O  (cytosol)

26. 15-methyl-trans-hexa-dec-2-enoyl-ACPNAD+ oxidoreductase (A-specific), EC 1.3.1.9
   15-methyl-trans-hexa-dec-2-enoyl-ACP + H+ + NADH => 15-methyl-hexa-decanoyl-ACP + NAD+  (cytosol)
   Genes: ECKG_RS17995

27. 4-methyl-3-oxo-hexanoyl-ACPmalonyl-[acyl-carrier-protein] C-acyltransferase (decarboxylating), EC 2.3.1.41
   2-methylbutanoyl-ACP,2-methylbutyryl-ACP + H+ + Malonyl-[acyl-carrier protein] => 4-methyl-3-oxo-hexanoyl-ACP + acyl carrier protein + CO2  (cytosol)
   Genes: ECKG_RS18825 and ECKG_RS18810

28. 4-methyl-3-oxo-hexanoyl-ACPNADP+ oxidoreductase, EC 1.1.1.100
   4-methyl-3-oxo-hexanoyl-ACP + H+ + NADPH <=> 4-methyl-3-hydroxy-hexanoyl-ACP + NADP+  (cytosol)
   Genes: ECKG_RS02330 or ECKG_RS00010 or ECKG_RS18820

29. 4-methyl-3-hydroxy-hexanoyl-ACP hydro-lyase, EC 4.2.1.59
   4-methyl-3-hydroxy-hexanoyl-ACP => 4-methyl-trans-hex-2-enoyl-ACP + H2O  (cytosol)

30. 4-methyl-trans-hex-2-enoyl-ACPNAD+ oxidoreductase (A-specific), EC 1.3.1.9
   4-methyl-trans-hex-2-enoyl-ACP + H+ + NADH => 4-methyl-hexanoyl-ACP + NAD+  (cytosol)
   Genes: ECKG_RS17995

31. 4-methyl-hexanoyl-ACPmalonyl-[acyl-carrier-protein] C-acyltransferase (decarboxylating), EC 2.3.1.41
   4-methyl-hexanoyl-ACP + H+ + Malonyl-[acyl-carrier protein] => 6-methyl-3-oxo-octanoyl-ACP + acyl carrier protein + CO2  (cytosol)
   Genes: ECKG_RS18810 and ECKG_RS18825

32. 6-methyl-3-oxo-octanoyl-ACPNADP+ oxidoreductase, EC 1.1.1.100
   6-methyl-3-oxo-octanoyl-ACP + H+ + NADPH <=> 6-methyl-3-hydroxy-octanoyl-ACP + NADP+  (cytosol)
   Genes: ECKG_RS18820 or ECKG_RS02330 or ECKG_RS00010

33. 6-methyl-3-hydroxy-octanoyl-ACP hydro-lyase, EC 4.2.1.59
   6-methyl-3-hydroxy-octanoyl-ACP => 6-methyl-trans-oct-2-enoyl-ACP + H2O  (cytosol)

34. 6-methyl-trans-oct-2-enoyl-ACPNAD+ oxidoreductase (A-specific), EC 1.3.1.9
   6-methyl-trans-oct-2-enoyl-ACP + H+ + NADH => 6-methyl-octanoyl-ACP + NAD+  (cytosol)
   Genes: ECKG_RS17995

35. 6-methyl-octanoyl-ACPmalonyl-[acyl-carrier-protein] C-acyltransferase (decarboxylating), EC 2.3.1.41
   6-methyl-octanoyl-ACP + H+ + Malonyl-[acyl-carrier protein] => 8-methyl-3-oxo-decanoyl-ACP + acyl carrier protein + CO2  (cytosol)
   Genes: ECKG_RS18825 and ECKG_RS18810

36. 8-methyl-3-oxo-decanoyl-ACPNADP+ oxidoreductase, EC 1.1.1.100
   8-methyl-3-oxo-decanoyl-ACP + H+ + NADPH <=> 8-methyl-3-hydroxy-decanoyl-ACP + NADP+  (cytosol)
   Genes: ECKG_RS18820 or ECKG_RS02330 or ECKG_RS00010

37. 8-methyl-3-hydroxy-decanoyl-ACP hydro-lyase, EC 4.2.1.59
   8-methyl-3-hydroxy-decanoyl-ACP => 8-methyl-trans-dec-2-enoyl-ACP + H2O  (cytosol)

38. 8-methyl-trans-dec-2-enoyl-ACPNAD+ oxidoreductase (A-specific), EC 1.3.1.9
   8-methyl-trans-dec-2-enoyl-ACP + H+ + NADH => 8-methyl-decanoyl-ACP + NAD+  (cytosol)
   Genes: ECKG_RS17995

39. 8-methyl-decanoyl-ACPmalonyl-[acyl-carrier-protein] C-acyltransferase (decarboxylating), EC 2.3.1.41
   8-methyl-decanoyl-ACP + H+ + Malonyl-[acyl-carrier protein] => 10-methyl-3-oxo-dodecanoyl-ACP + acyl carrier protein + CO2  (cytosol)
   Genes: ECKG_RS18810 and ECKG_RS18825

40. 10-methyl-3-oxo-dodecanoyl-ACPNADP+ oxidoreductase, EC 1.1.1.100
   10-methyl-3-oxo-dodecanoyl-ACP + H+ + NADPH <=> 10-methyl-3-hydroxy-dodecanoyl-ACP + NADP+  (cytosol)
   Genes: ECKG_RS00010 or ECKG_RS02330 or ECKG_RS18820

41. 10-methyl-3-hydroxy-dodecanoyl-ACP hydro-lyase, EC 4.2.1.59
   10-methyl-3-hydroxy-dodecanoyl-ACP => 10-methyl-trans-dodec-2-enoyl-ACP + H2O  (cytosol)

42. 10-methyl-trans-dodec-2-enoyl-ACPNAD+ oxidoreductase (A-specific), EC 1.3.1.9
   10-methyl-trans-dodec-2-enoyl-ACP + H+ + NADH => 10-methyl-dodecanoyl-ACP + NAD+  (cytosol)
   Genes: ECKG_RS17995

43. 10-methyl-dodecanoyl-ACPmalonyl-[acyl-carrier-protein] C-acyltransferase (decarboxylating), EC 2.3.1.41
   10-methyl-dodecanoyl-ACP + H+ + Malonyl-[acyl-carrier protein] => 12-methyl-3-oxo-tetra-decanoyl-ACP + acyl carrier protein + CO2  (cytosol)
   Genes: ECKG_RS18825 and ECKG_RS18810

44. 12-methyl-3-oxo-tetra-decanoyl-ACPNADP+ oxidoreductase, EC 1.1.1.100
   12-methyl-3-oxo-tetra-decanoyl-ACP + H+ + NADPH <=> 12-methyl-3-hydroxy-tetra-decanoyl-ACP + NADP+  (cytosol)
   Genes: ECKG_RS02330 or ECKG_RS00010 or ECKG_RS18820

45. 12-methyl-3-hydroxy-tetra-decanoyl-ACP hydro-lyase, EC 4.2.1.59
   12-methyl-3-hydroxy-tetra-decanoyl-ACP => 12-methyl-trans-tetra-dec-2-enoyl-ACP + H2O  (cytosol)

46. 12-methyl-trans-tetra-dec-2-enoyl-ACPNAD+ oxidoreductase (A-specific), EC 1.3.1.9
   12-methyl-trans-tetra-dec-2-enoyl-ACP + H+ + NADH => 12-methyl-tetra-decanoyl-ACP + NAD+  (cytosol)
   Genes: ECKG_RS17995

47. 12-methyl-tetra-decanoyl-ACPmalonyl-[acyl-carrier-protein] C-acyltransferase (decarboxylating), EC 2.3.1.41
   12-methyl-tetra-decanoyl-ACP + H+ + Malonyl-[acyl-carrier protein] => 14-methyl-3-oxo-hexa-decanoyl-ACP + acyl carrier protein + CO2  (cytosol)
   Genes: ECKG_RS18825 and ECKG_RS18810

48. 14-methyl-3-oxo-hexa-decanoyl-ACPNADP+ oxidoreductase, EC 1.1.1.100
   14-methyl-3-oxo-hexa-decanoyl-ACP + H+ + NADPH <=> 14-methyl-3-hydroxy-hexa-decanoyl-ACP + NADP+  (cytosol)
   Genes: ECKG_RS00010 or ECKG_RS02330 or ECKG_RS18820

49. 14-methyl-3-hydroxy-hexa-decanoyl-ACP hydro-lyase, EC 4.2.1.59
   14-methyl-3-hydroxy-hexa-decanoyl-ACP => 14-methyl-trans-hexa-dec-2-enoyl-ACP + H2O  (cytosol)

50. 14-methyl-trans-hexa-dec-2-enoyl-ACPNAD+ oxidoreductase (A-specific), EC 1.3.1.9
   14-methyl-trans-hexa-dec-2-enoyl-ACP + H+ + NADH => 14-methyl-hexa-decanoyl-ACP + NAD+  (cytosol)
   Genes: ECKG_RS17995

51. 10-methyl-trans-undec-2-enoyl-ACPNAD+ oxidoreductase (A-specific), EC 1.3.1.9
   10-methyl-trans-undec-2-enoyl-ACP + H+ + NADH => 10-methyl-undecanoyl-ACP + NAD+  (cytosol)
   Genes: ECKG_RS17995

52. 10-methyl-undecanoyl-ACPmalonyl-[acyl-carrier-protein] C-acyltransferase (decarboxylating), EC 2.3.1.41
   10-methyl-undecanoyl-ACP + H+ + Malonyl-[acyl-carrier protein] => 12-methyl-3-oxo-tridecanoyl-ACP + acyl carrier protein + CO2  (cytosol)
   Genes: ECKG_RS18825 and ECKG_RS18810

53. 12-methyl-3-oxo-tridecanoyl-ACPNADP+ oxidoreductase, EC 1.1.1.100
   12-methyl-3-oxo-tridecanoyl-ACP + H+ + NADPH <=> 12-methyl-3-hydroxy-tridecanoyl-ACP + NADP+  (cytosol)
   Genes: ECKG_RS18820 or ECKG_RS02330 or ECKG_RS00010

54. 12-methyl-trans-tridec-2-enoyl-ACPNAD+ oxidoreductase (A-specific), EC 1.3.1.9
   12-methyl-trans-tridec-2-enoyl-ACP + H+ + NADH => 12-methyl-tridecanoyl-ACP + NAD+  (cytosol)
   Genes: ECKG_RS17995

55. 12-methyl-tridecanoyl-ACPmalonyl-[acyl-carrier-protein] C-acyltransferase (decarboxylating), EC 2.3.1.41
   12-methyl-tridecanoyl-ACP + H+ + Malonyl-[acyl-carrier protein] => 14-methyl-3-oxo-pentadecanoyl-ACP + acyl carrier protein + CO2  (cytosol)
   Genes: ECKG_RS18810 and ECKG_RS18825

56. 14-methyl-3-oxo-pentadecanoyl-ACPNADP+ oxidoreductase, EC 1.1.1.100
   14-methyl-3-oxo-pentadecanoyl-ACP + H+ + NADPH <=> 14-methyl-3-hydroxy-pentadecanoyl-ACP + NADP+  (cytosol)
   Genes: ECKG_RS02330 or ECKG_RS00010 or ECKG_RS18820

57. 14-methyl-trans-pentadec-2-enoyl-ACPNAD+ oxidoreductase (A-specific), EC 1.3.1.9
   14-methyl-trans-pentadec-2-enoyl-ACP + H+ + NADH => 14-methyl-pentadecanoyl-ACP + NAD+  (cytosol)
   Genes: ECKG_RS17995

58. 4-methyl-trans-pent-2-enoyl-ACPNAD+ oxidoreductase (A-specific), EC 1.3.1.9
   4-methyl-trans-pent-2-enoyl-ACP + H+ + NADH => 4-methyl-pentanoyl-ACP + NAD+  (cytosol)
   Genes: ECKG_RS17995

59. 4-methyl-pentanoyl-ACPmalonyl-[acyl-carrier-protein] C-acyltransferase (decarboxylating), EC 2.3.1.41
   4-methyl-pentanoyl-ACP + H+ + Malonyl-[acyl-carrier protein] => 6-methyl-3-oxo-heptanoyl-ACP + acyl carrier protein + CO2  (cytosol)
   Genes: ECKG_RS18825 and ECKG_RS18810

60. 6-methyl-3-oxo-heptanoyl-ACPNADP+ oxidoreductase, EC 1.1.1.100
   6-methyl-3-oxo-heptanoyl-ACP + H+ + NADPH <=> 6-methyl-3-hydroxy-heptanoyl-ACP + NADP+  (cytosol)
   Genes: ECKG_RS00010 or ECKG_RS02330 or ECKG_RS18820

61. 6-methyl-trans-hept-2-enoyl-ACPNAD+ oxidoreductase (A-specific), EC 1.3.1.9
   6-methyl-trans-hept-2-enoyl-ACP + H+ + NADH => 6-methyl-heptanoyl-ACP + NAD+  (cytosol)
   Genes: ECKG_RS17995

62. 6-methyl-heptanoyl-ACPmalonyl-[acyl-carrier-protein] C-acyltransferase (decarboxylating), EC 2.3.1.41
   6-methyl-heptanoyl-ACP + H+ + Malonyl-[acyl-carrier protein] => 8-methyl-3-oxo-nonanoyl-ACP + acyl carrier protein + CO2  (cytosol)
   Genes: ECKG_RS18810 and ECKG_RS18825

63. 8-methyl-3-oxo-nonanoyl-ACPNADP+ oxidoreductase, EC 1.1.1.100
   8-methyl-3-oxo-nonanoyl-ACP + H+ + NADPH <=> 8-methyl-3-hydroxy-nonanoyl-ACP + NADP+  (cytosol)
   Genes: ECKG_RS00010 or ECKG_RS02330 or ECKG_RS18820

64. 8-methyl-trans-non-2-enoyl-ACPNAD+ oxidoreductase (A-specific), EC 1.3.1.9
   8-methyl-trans-non-2-enoyl-ACP + H+ + NADH => 8-methyl-nonanoyl-ACP + NAD+  (cytosol)
   Genes: ECKG_RS17995

65. 8-methyl-nonanoyl-ACPmalonyl-[acyl-carrier-protein] C-acyltransferase (decarboxylating), EC 2.3.1.41
   8-methyl-nonanoyl-ACP + H+ + Malonyl-[acyl-carrier protein] => 10-methyl-3-oxo-undecanoyl-ACP + acyl carrier protein + CO2  (cytosol)
   Genes: ECKG_RS18825 and ECKG_RS18810

66. 10-methyl-3-oxo-undecanoyl-ACPNADP+ oxidoreductase, EC 1.1.1.100
   10-methyl-3-oxo-undecanoyl-ACP + H+ + NADPH <=> 10-methyl-3-hydroxy-undecanoyl-ACP + NADP+  (cytosol)
   Genes: ECKG_RS18820 or ECKG_RS02330 or ECKG_RS00010

67. 3-hydroxyacyl-CoA dehydratase (3-hydroxyisobutyryl-CoA), EC 4.2.1.17
   2-Methylprop-2-enoyl-CoA + H2O => (S)-3-Hydroxyisobutyryl-CoA  (cytosol)
   Genes: ECKG_RS04920 or ECKG_RS12875

68. 3-hydroxyacyl-CoA ((R)-3-hydroxybutanoyl-CoA), EC 4.2.1.55
   (R)-3-hydroxybutanoyl-CoA(4-) <=> crotonoyl-CoA(4-) + H2O  (cytosol)
   Genes: ECKG_RS02340

69. 3-hydroxyacyl-CoA dehydratase (3-hydroxybutanoyl-CoA), EC 4.2.1.17
   (S)-3-hydroxybutanoyl-CoA(4-) <=> crotonoyl-CoA(4-) + H2O  (cytosol)
   Genes: ECKG_RS04920 or ECKG_RS12875

70. 2-Methylprop-2-enoyl-CoA (2-Methylbut-2-enoyl-CoA), EC 4.2.1.17
   2-methylcrotonoyl-CoA(4-) + H2O <=> (2S,3S)-3-hydroxy-2-methylbutanoyl-CoA(4-)  (cytosol)
   Genes: ECKG_RS04920 or ECKG_RS12875

71. 3-hydroxyacyl-CoA dehydrogenase (2-Methylacetoacetyl-CoA), EC 1.1.1.35
   (2S,3S)-3-hydroxy-2-methylbutanoyl-CoA(4-) + NAD+ <=> 2-methylacetoacetyl-CoA(4-) + H+ + NADH  (cytosol)
   Genes: unknown gene and (ECKG_RS12875 or ECKG_RS04920 or ECKG_RS10010)

72. Fatty-Acid- Coenzyme A Ligase (Tetradecanoate), EC 6.2.1.3
   ATP + CoA + tetradecanoate (n-C14:0) => AMP + Diphosphate + Tetradecanoyl-CoA (n-C14:0CoA)  (cytosol)
   Genes: ECKG_RS15880

73. C160 Fatty Acid Activation, EC 6.2.1.3
   ATP + CoA + Hexadecanoate (n-C16:0) => AMP + Palmitoyl-CoA (n-C16:0CoA) + Diphosphate  (cytosol)
   Genes: ECKG_RS15880

74. Fatty-Acid- Coenzyme A Ligase (Hexadecenoate)
   ATP + CoA + Hexadecenoate (n-C16:1) <=> AMP + Hexadecenoyl-CoA (n-C16:1CoA) + Diphosphate  (cytosol)
   Genes: ECKG_RS15880

75. C180 Fatty Acid Activation, EC 6.2.1.3
   ATP + CoA + octadecanoate (n-C18:0) => AMP + Diphosphate + Stearoyl-CoA (n-C18:0CoA)  (cytosol)
   Genes: ECKG_RS15880

76. C181 Fatty Acid Activation, EC 6.2.1.3
   ATP + CoA + octadecenoate (n-C18:1) => AMP + Octadecenoyl-CoA (n-C18:1CoA) + Diphosphate  (cytosol)
   Genes: ECKG_RS15880

77. fatty-acid--CoA ligase (ANTEISO15), EC 6.2.1.3
   ATP + CoA + Fatty acid (Anteiso-C15:0) <=> fa4coa,Anteiso-C15:0 CoA Anteisopentadecanoyl-CoA + AMP + Diphosphate  (cytosol)
   Genes: ECKG_RS15880

78. fatty-acid--CoA ligase (ANTEISO17), EC 6.2.1.3
   ATP + CoA + Fatty acid (Anteiso-C17:0) <=> fa12coa,Anteiso-C17:0 CoA Anteisoheptadecanoyl-CoA + AMP + Diphosphate  (cytosol)
   Genes: ECKG_RS15880

79. fatty-acid--CoA ligase (ISO14), EC 6.2.1.3
   ATP + CoA + Fatty acid (Iso-C14:0) <=> AMP + fa1coa,Iso-C14:0 CoA Isotetradecanoyl-CoA + Diphosphate  (cytosol)
   Genes: ECKG_RS15880

80. fatty-acid--CoA ligase (ISO15), EC 6.2.1.3
   ATP + CoA + Fatty acid (Iso-C15:0) <=> AMP + fa3coa,Iso-C15:0 CoA Isopentadecanoyl-CoA + Diphosphate  (cytosol)
   Genes: ECKG_RS15880

81. fatty-acid--CoA ligase (ISO16), EC 6.2.1.3
   ATP + CoA + Fatty acid (iso-C16:0) <=> AMP + fa6coa,Iso-C16:0 CoA Isohexadecanoyl-CoA + Diphosphate  (cytosol)
   Genes: ECKG_RS15880

82. fatty-acid--CoA ligase (ISO17), EC 6.2.1.3
   ATP + CoA + Fatty acid (Iso-C17:0) <=> AMP + fa11coa, Iso-C17:0 CoA Isoheptadecanoyl-CoA + Diphosphate  (cytosol)
   Genes: ECKG_RS15880

83. 3-hydroxyacyl-CoA dehydrogenase (acetoacetyl-CoA), EC 1.1.1.35
   Acetoacetyl-CoA + H+ + NADH <=> (S)-3-hydroxybutanoyl-CoA(4-) + NAD+  (cytosol)
   Genes: unknown gene and (ECKG_RS12875 or ECKG_RS04920 or ECKG_RS10010)

84. 3-hydroxyacyl-CoA dehydrogenase (3-oxohexanoyl-CoA), EC 1.1.1.35
   3-Oxohexanoyl-CoA + H+ + NADH <=> (S)-3-Hydroxyhexanoyl-CoA + NAD+  (cytosol)
   Genes: (ECKG_RS12875 or ECKG_RS10010 or ECKG_RS04920) and unknown gene

85. 3-hydroxyacyl-CoA dehydrogenase (3-oxooctanoyl-CoA), EC 1.1.1.35
   3-Oxooctanoyl-CoA + H+ + NADH <=> (S)-3-Hydroxyoctanoyl-CoA + NAD+  (cytosol)
   Genes: (ECKG_RS12875 or ECKG_RS10010 or ECKG_RS04920) and unknown gene

86. 3-hydroxyacyl-CoA dehydratase (3-hydroxyoctanoyl-CoA), EC 4.2.1.17
   (S)-3-Hydroxyoctanoyl-CoA <=> H2O + trans-Oct-2-enoyl-CoA  (cytosol)
   Genes: ECKG_RS04920 or ECKG_RS12875

87. 3-hydroxyacyl-CoA dehydrogenase (3-oxodecanoyl-CoA), EC 1.1.1.35
   3-Oxodecanoyl-CoA + H+ + NADH <=> (S)-3-Hydroxydecanoyl-CoA + NAD+  (cytosol)
   Genes: (ECKG_RS12875 or ECKG_RS04920 or ECKG_RS10010) and unknown gene

88. 3-hydroxyacyl-CoA dehydratase (3-hydroxydecanoyl-CoA), EC 4.2.1.17
   (S)-3-Hydroxydecanoyl-CoA <=> trans-Dec-2-enoyl-CoA + H2O  (cytosol)
   Genes: ECKG_RS12875 or ECKG_RS04920

89. 3-hydroxyacyl-CoA dehydrogenase (3-oxododecanoyl-CoA), EC 1.1.1.35
   3-Oxododecanoyl-CoA + H+ + NADH <=> (S)-3-Hydroxydodecanoyl-CoA + NAD+  (cytosol)
   Genes: unknown gene and (ECKG_RS10010 or ECKG_RS04920 or ECKG_RS12875)

90. 3-hydroxyacyl-CoA dehydratase (3-hydroxydodecanoyl-CoA), EC 4.2.1.17
   (S)-3-Hydroxydodecanoyl-CoA <=> trans-Dodec-2-enoyl-CoA + H2O  (cytosol)
   Genes: ECKG_RS12875 or ECKG_RS04920

91. 3-hydroxyacyl-CoA dehydrogenase (3-oxotetradecanoyl-CoA), EC 1.1.1.35
   3-Oxotetradecanoyl-CoA + H+ + NADH <=> (S)-3-Hydroxytetradecanoyl-CoA + NAD+  (cytosol)
   Genes: unknown gene and (ECKG_RS12875 or ECKG_RS04920 or ECKG_RS10010)

92. 3-hydroxyacyl-CoA dehydratase (3-hydroxytetradecanoyl-CoA), EC 4.2.1.17
   (S)-3-Hydroxytetradecanoyl-CoA <=> H2O + trans-Tetradec-2-enoyl-CoA  (cytosol)
   Genes: ECKG_RS12875 or ECKG_RS04920

93. 3-hydroxyacyl-CoA dehydrogenase (3-oxohexadecanoyl-CoA), EC 1.1.1.35
   3-oxopalmitoyl-CoA(4-) + H+ + NADH <=> (S)-3-Hydroxyhexadecanoyl-CoA + NAD+  (cytosol)
   Genes: unknown gene and (ECKG_RS12875 or ECKG_RS04920 or ECKG_RS10010)

94. 3-hydroxyacyl-CoA dehydratase (3-hydroxyhexadecanoyl-CoA), EC 4.2.1.17
   (S)-3-Hydroxyhexadecanoyl-CoA <=> H2O + trans-Hexadec-2-enoyl-CoA  (cytosol)
   Genes: ECKG_RS04920 or ECKG_RS12875

95. 3-hydroxyadipyl-CoA dehydrogenase (NADH), EC 1.1.1.35
   (3S)-3-Hydroxyadipyl-CoA + NAD+ => H+ + NADH + 3-Oxoadipyl-CoA  (cytosol)
   Genes: unknown gene and (ECKG_RS12875 or ECKG_RS10010 or ECKG_RS04920)

96. beta-ketoacyl-ACP synthase, EC 2.3.1.41
   Acetyl-ACP + H+ + Malonyl-[acyl-carrier protein] => acyl carrier protein + Acetoacetyl-ACP + CO2  (cytosol)
   Genes: (ECKG_RS18825 and ECKG_RS18810) or ECKG_RS12955

97. 3-oxoacyl-[acyl-carrier-protein] reductase (n-C4:0), EC 1.1.1.100
   Acetoacetyl-ACP + H+ + NADPH <=> (3R)-3-Hydroxyacyl-[acyl-carrier protein] + NADP+  (cytosol)
   Genes: ECKG_RS02330 or ECKG_RS00010 or ECKG_RS18820

98. 3-hydroxyacyl-[acyl-carrier-protein] dehydratase (n-C4:0), EC 4.2.1.59
   (3R)-3-Hydroxyacyl-[acyl-carrier protein] => But-2-enoyl-[acyl-carrier protein] + H2O  (cytosol)

99. enoyl-[acyl-carrier-protein] reductase (NADH) (n-C4:0), EC 1.3.1.9
   But-2-enoyl-[acyl-carrier protein] + H+ + NADH => Butyryl-ACP (n-C4:0ACP) + NAD+  (cytosol)
   Genes: ECKG_RS17995

100. 3-oxoacyl-[acyl-carrier-protein] synthase (n-C6:0), EC 2.3.1.41
   Butyryl-ACP (n-C4:0ACP) + H+ + Malonyl-[acyl-carrier protein] => 3-Oxohexanoyl-[acyl-carrier protein] + acyl carrier protein + CO2  (cytosol)
   Genes: (ECKG_RS18810 and ECKG_RS18825) or ECKG_RS12955

101. 3-oxoacyl-[acyl-carrier-protein] reductase (n-C6:0), EC 1.1.1.100
   3-Oxohexanoyl-[acyl-carrier protein] + H+ + NADPH <=> (R)-3-Hydroxyhexanoyl-[acyl-carrier protein] + NADP+  (cytosol)
   Genes: ECKG_RS18820 or ECKG_RS02330 or ECKG_RS00010

102. 3-hydroxyacyl-[acyl-carrier-protein] dehydratase (n-C6:0), EC 4.2.1.59
   (R)-3-Hydroxyhexanoyl-[acyl-carrier protein] => H2O + trans-Hex-2-enoyl-[acyl-carrier protein]  (cytosol)

103. enoyl-[acyl-carrier-protein] reductase (NADH) (n-C6:0), EC 1.3.1.9
   H+ + NADH + trans-Hex-2-enoyl-[acyl-carrier protein] => Hexanoyl-ACP (n-C6:0ACP) + NAD+  (cytosol)
   Genes: ECKG_RS17995

104. 3-oxoacyl-[acyl-carrier-protein] synthase (n-C8:0), EC 2.3.1.41
   H+ + Hexanoyl-ACP (n-C6:0ACP) + Malonyl-[acyl-carrier protein] => 3-Oxooctanoyl-[acyl-carrier protein] + acyl carrier protein + CO2  (cytosol)
   Genes: (ECKG_RS18825 and ECKG_RS18810) or ECKG_RS12955

105. 3-oxoacyl-[acyl-carrier-protein] reductase (n-C8:0), EC 1.1.1.100
   3-Oxooctanoyl-[acyl-carrier protein] + H+ + NADPH <=> (R)-3-Hydroxyoctanoyl-[acyl-carrier protein] + NADP+  (cytosol)
   Genes: ECKG_RS02330 or ECKG_RS00010 or ECKG_RS18820

106. 3-hydroxyacyl-[acyl-carrier-protein] dehydratase (n-C8:0), EC 4.2.1.59
   (R)-3-Hydroxyoctanoyl-[acyl-carrier protein] => H2O + trans-Oct-2-enoyl-[acyl-carrier protein]  (cytosol)

107. enoyl-[acyl-carrier-protein] reductase (NADH) (n-C8:0), EC 1.3.1.9
   H+ + NADH + trans-Oct-2-enoyl-[acyl-carrier protein] => NAD+ + Octanoyl-ACP (n-C8:0ACP)  (cytosol)
   Genes: ECKG_RS17995

108. 3-oxoacyl-[acyl-carrier-protein] synthase (n-C10:0), EC 2.3.1.41
   H+ + Malonyl-[acyl-carrier protein] + Octanoyl-ACP (n-C8:0ACP) => 3-Oxodecanoyl-[acyl-carrier protein] + acyl carrier protein + CO2  (cytosol)
   Genes: (ECKG_RS18810 and ECKG_RS18825) or ECKG_RS12955

109. 3-oxoacyl-[acyl-carrier-protein] reductase (n-C10:0), EC 1.1.1.100
   3-Oxodecanoyl-[acyl-carrier protein] + H+ + NADPH <=> (R)-3-Hydroxydecanoyl-[acyl-carrier protein] + NADP+  (cytosol)
   Genes: ECKG_RS02330 or ECKG_RS00010 or ECKG_RS18820

110. 3-hydroxyacyl-[acyl-carrier-protein] dehydratase (n-C10:0), EC 4.2.1.59
   (R)-3-Hydroxydecanoyl-[acyl-carrier protein] => H2O + trans-Dec-2-enoyl-[acyl-carrier protein]  (cytosol)

111. enoyl-[acyl-carrier-protein] reductase (NADH) (n-C10:0), EC 1.3.1.9
   H+ + NADH + trans-Dec-2-enoyl-[acyl-carrier protein] => Decanoyl-ACP (n-C10:0ACP) + NAD+  (cytosol)
   Genes: ECKG_RS17995

112. 3-oxoacyl-[acyl-carrier-protein] synthase (n-C12:0), EC 2.3.1.41
   Decanoyl-ACP (n-C10:0ACP) + H+ + Malonyl-[acyl-carrier protein] => 3-Oxododecanoyl-[acyl-carrier protein] + acyl carrier protein + CO2  (cytosol)
   Genes: (ECKG_RS18825 and ECKG_RS18810) or ECKG_RS12955

113. 3-oxoacyl-[acyl-carrier-protein] reductase (n-C12:0), EC 1.1.1.100
   3-Oxododecanoyl-[acyl-carrier protein] + H+ + NADPH <=> (R)-3-Hydroxydodecanoyl-[acyl-carrier protein] + NADP+  (cytosol)
   Genes: ECKG_RS02330 or ECKG_RS00010 or ECKG_RS18820

114. 3-hydroxyacyl-[acyl-carrier-protein] dehydratase (n-C12:0), EC 4.2.1.59
   (R)-3-Hydroxydodecanoyl-[acyl-carrier protein] => H2O + trans-Dodec-2-enoyl-[acyl-carrier protein]  (cytosol)

115. enoyl-[acyl-carrier-protein] reductase (NADH) (n-C12:0), EC 1.3.1.9
   H+ + NADH + trans-Dodec-2-enoyl-[acyl-carrier protein] => Dodecanoyl-ACP (n-C12:0ACP) + NAD+  (cytosol)
   Genes: ECKG_RS17995

116. 3-oxoacyl-[acyl-carrier-protein] synthase (n-C14:0), EC 2.3.1.41
   Dodecanoyl-ACP (n-C12:0ACP) + H+ + Malonyl-[acyl-carrier protein] => 3-Oxotetradecanoyl-[acyl-carrier protein] + acyl carrier protein + CO2  (cytosol)
   Genes: (ECKG_RS18810 and ECKG_RS18825) or ECKG_RS12955

117. 3-oxoacyl-[acyl-carrier-protein] reductase (n-C14:0), EC 1.1.1.100
   3-Oxotetradecanoyl-[acyl-carrier protein] + H+ + NADPH <=> (R)-3-Hydroxytetradecanoyl-[acyl-carrier protein] + NADP+  (cytosol)
   Genes: ECKG_RS18820 or ECKG_RS00010 or ECKG_RS02330

118. 3-hydroxyacyl-[acyl-carrier-protein] dehydratase (n-C14:0), EC 4.2.1.59
   (R)-3-Hydroxytetradecanoyl-[acyl-carrier protein] => H2O + trans-Tetradec-2-enoyl-[acyl-carrier protein]  (cytosol)

119. enoyl-[acyl-carrier-protein] reductase (NADH) (n-C14:0), EC 1.3.1.9
   H+ + NADH + trans-Tetradec-2-enoyl-[acyl-carrier protein] => Myristoyl-ACP (n-C14:0ACP) + NAD+  (cytosol)
   Genes: ECKG_RS17995

120. 3-oxoacyl-[acyl-carrier-protein] synthase (n-C16:0), EC 2.3.1.41
   H+ + Malonyl-[acyl-carrier protein] + Myristoyl-ACP (n-C14:0ACP) => 3-Oxohexadecanoyl-[acyl-carrier protein] + acyl carrier protein + CO2  (cytosol)
   Genes: (ECKG_RS18810 and ECKG_RS18825) or ECKG_RS12955

121. 3-oxoacyl-[acyl-carrier-protein] reductase (n-C16:0), EC 1.1.1.100
   3-Oxohexadecanoyl-[acyl-carrier protein] + H+ + NADPH <=> R-3-hydroxypalmitoyl-[acyl-carrier protein] + NADP+  (cytosol)
   Genes: ECKG_RS02330 or ECKG_RS00010 or ECKG_RS18820

122. 3-hydroxyacyl-[acyl-carrier-protein] dehydratase (n-C16:0), EC 4.2.1.59
   R-3-hydroxypalmitoyl-[acyl-carrier protein] => H2O + trans-Hexadec-2-enoyl-[acyl-carrier protein]  (cytosol)

123. enoyl-[acyl-carrier-protein] reductase (NADH) (n-C16:0), EC 1.3.1.9
   H+ + NADH + trans-Hexadec-2-enoyl-[acyl-carrier protein] => NAD+ + Palmitoyl-ACP (n-C16:0ACP)  (cytosol)
   Genes: ECKG_RS17995

124. 3-oxoacyl-[acyl-carrier-protein] synthase (n-C18:0), EC 2.3.1.41
   H+ + Malonyl-[acyl-carrier protein] + Palmitoyl-ACP (n-C16:0ACP) => 3-Oxooctadecanoyl-[acyl-carrier protein] + acyl carrier protein + CO2  (cytosol)
   Genes: ECKG_RS18810 and ECKG_RS18825

125. 3-oxoacyl-[acyl-carrier-protein] reductase (n-C18:0), EC 1.1.1.100
   3-Oxooctadecanoyl-[acyl-carrier protein] + H+ + NADPH <=> (R)-3-Hydroxyoctadecanoyl-[acyl-carrier protein] + NADP+  (cytosol)
   Genes: ECKG_RS18820 or ECKG_RS00010 or ECKG_RS02330

126. 3-hydroxyacyl-[acyl-carrier-protein] dehydratase (n-C18:0), EC 4.2.1.59
   (R)-3-Hydroxyoctadecanoyl-[acyl-carrier protein] => H2O + trans-octadec-2-enoyl-[acyl-carrier protein]  (cytosol)

127. enoyl-[acyl-carrier-protein] reductase (NADH) (n-C18:0), EC 1.3.1.9
   H+ + NADH + trans-octadec-2-enoyl-[acyl-carrier protein] => NAD+ + Octadecanoyl-ACP (n-C18:0ACP)  (cytosol)
   Genes: ECKG_RS17995

Genes: ECKG_RS02330, ECKG_RS00010, ECKG_RS18820, ECKG_RS18810, ECKG_RS18825, ECKG_RS12955, ECKG_RS17995, ECKG_RS04920, ECKG_RS12875, ECKG_RS02340, ECKG_RS15880, ECKG_RS10010

Subsystem: Fatty acid synthesis